One subsystem of Pseudomonas_E_qingdaonensis_S29_bc29_testmultiplegenomes (TheMEMOLab/SalmonMicrobialGenomeAtlas_SMGA), a genome-scale metabolic model of an organism or community that the file does not name: 4 reactions and 4 genes.
The model file names no subsystems; reactions are grouped by the subsystem or pathway that their identifiers have in BiGG, VMH, KEGG or MetaCyc, so a group may be only a fragment of its pathway.

1. GTP 7 8 8 9 dihydrolase, EC 3.5.4.16
   H2O + GTP -> H+ + Formate + 2-Amino-4-hydroxy-6-(erythro-1,2,3-trihydroxypropyl)dihydropteridine triphosphate  (cytosol)
   Genes: Pseudomonas_E_qingdaonensis_S29_bc29__testmultiplegenomes.RAST.CDS.4901 or Pseudomonas_E_qingdaonensis_S29_bc29__testmultiplegenomes.RAST.CDS.323

2. 1 4 dihydroxy 2 naphthoate octaprenyltransferase, EC 2.5.1.74
   1,4-Dihydroxy-2-naphthoate + All-trans-Octaprenyl diphosphate -> Diphosphate + CO2 + 2-Demethylmenaquinol 8  (cytosol)
   Genes: unknown gene

3. 5 demethylubiquinone 8 methyltransferase, EC 2.1.1.64
   S-Adenosyl-L-methionine + 2-Octaprenyl-3-methyl-5-hydroxy-6-methoxy-1,4-benzoquinol <-> H+ + S-Adenosyl-L-homocysteine + Ubiquinol-8  (cytosol)
   Genes: Pseudomonas_E_qingdaonensis_S29_bc29__testmultiplegenomes.RAST.CDS.280

4. 2 OCTAPRENYL METHOXY BENZOQ METH RXNc, EC 2.1.1.201
   S-Adenosyl-L-methionine + 2-Octaprenyl-6-methoxy-1,4-benzoquinol <-> H+ + S-Adenosyl-L-homocysteine + 2-Octaprenyl-3-methyl-6-methoxy- 1,4-benzoquinol  (cytosol)
   Genes: Pseudomonas_E_qingdaonensis_S29_bc29__testmultiplegenomes.RAST.CDS.4330

Subsystem: superpathway of chorismate metabolism